Cardiolipin Biosynthesis CL(i-12:0/i-14:0/i-16:0/21:0) (SMP0502199)

Organism: Mus musculus
Category: Metabolite Pathway / Metabolic

Description
Cardiolipin (CL) is an important component of the inner mitochondrial membrane where it constitutes about 20% of the total lipid composition. It is essential for the optimal function of numerous enzymes that are involved in mitochondrial energy metabolism (Wikipedia). Cardiolipin biosynthesis occurs mainly in the mitochondria, but there also exists an alternative synthesis route for CDP-diacylglycerol that takes place in the endoplasmic reticulum. This second route may supplement this pathway. All membrane-localized enzymes are coloured dark green in the image. First, dihydroxyacetone phosphate (or glycerone phosphate) from glycolysis is used by the cytosolic enzyme glycerol-3-phosphate dehydrogenase [NAD(+)] to synthesize sn-glycerol 3-phosphate. Second, the mitochondrial outer membrane enzyme glycerol-3-phosphate acyltransferase esterifies an acyl-group to the sn-1 position of sn-glycerol 3-phosphate to form 1-acyl-sn-glycerol 3-phosphate (lysophosphatidic acid or LPA). Third, the enzyme 1-acyl-sn-glycerol-3-phosphate acyltransferase converts LPA into phosphatidic acid (PA or 1,2-diacyl-sn-glycerol 3-phosphate) by esterifying an acyl-group to the sn-2 position of the glycerol backbone. PA is then transferred to the inner mitochondrial membrane to continue cardiolipin synthesis. Fourth, magnesium-dependent phosphatidate cytidylyltransferase catalyzes the conversion of PA into CDP-diacylglycerol. Fifth, CDP-diacylglycerol--glycerol-3-phosphate 3-phosphatidyltransferase synthesizes phosphatidylglycerophosphate (PGP). Sixth, phosphatidylglycerophosphatase and protein-tyrosine phosphatase dephosphorylates PGP to form phosphatidylglycerol (PG). Last, cardiolipin synthase catalyzes the synthesis of cardiolipin by transferring a phosphatidyl group from a second CDP-diacylglycerol to PG. It requires a divalent metal cation cofactor.

Reactions among these elements
1. Dihydroxyacetone phosphate + NADH => Glycerol 3-phosphate + NAD; catalyst: Glycerol-3-phosphate dehydrogenase [NAD(+)], cytoplasmic (Gpd1)
2. Isododecanoyl-CoA + Glycerol 3-phosphate => Coenzyme A + LysoPA(i-12:0/0:0); catalyst: Glycerol-3-phosphate acyltransferase
3. LysoPA(i-12:0/0:0) + Isotetradecanoyl-CoA => PA(i-12:0/i-14:0) + Coenzyme A; catalyst: 1-Acyl-sn-glycerol-3-phosphate acyltransferase epsilon
4. Cytidine triphosphate + PA(i-12:0/i-14:0) => Pyrophosphate + CDP-DG(i-12:0/i-14:0); catalyst: Phosphatidate cytidylyltransferase 2
5. CDP-DG(i-12:0/i-14:0) + Glycerol 3-phosphate => PGP(i-12:0/i-14:0) + Cytidine monophosphate; catalyst: CDP-diacylglycerol--glycerol-3-phosphate 3-phosphatidyltransferase, mitochondrial

Proteins
Glycerol-3-phosphate dehydrogenase [NAD(+)], cytoplasmic (Gpd1, P13707); Glycerol-3-phosphate dehydrogenase [NAD(+)], cytoplasmic (Gpd1, Q5DTS5); 1-Acyl-sn-glycerol-3-phosphate acyltransferase epsilon (Agpat5, Q9D1E8); 1-acyl-sn-glycerol-3-phosphate acyltransferase epsilon (Agpat5, Q8CGN6); Phosphatidate cytidylyltransferase 2 (Cds2, Q99L43); Phosphatidate cytidylyltransferase 2 (Cds2, Q6NSU1); CDP-diacylglycerol--glycerol-3-phosphate 3-phosphatidyltransferase, mitochondrial (Pgs1, Q8BHF7); CDP-diacylglycerol--glycerol-3-phosphate 3-phosphatidyltransferase, mitochondrial (Pgs1, Q8R4R7); Phosphatidylglycerophosphatase and protein-tyrosine phosphatase 1 (Ptpmt1, Q66GT5); Phosphatidylglycerophosphatase and protein-tyrosine phosphatase 1 (Ptpmt1, Q9D622); Glycerol-3-phosphate acyltransferase; Cardiolipin synthase

Genes in the diagram
Gpam, Crls1

Metabolites
CDP-DG(i-12:0/i-14:0); Coenzyme A; Cytidine monophosphate; Cytidine triphosphate; Dihydroxyacetone phosphate; Glycerol 3-phosphate; Hydrogen Ion; Isododecanoyl-CoA; Isotetradecanoyl-CoA; LysoPA(i-12:0/0:0); NAD; NADH; PA(i-12:0/i-14:0); PG(16:0/16:0); PGP(i-12:0/i-14:0); Phosphate; Pyrophosphate; Water

References
PMID 3027100, PMID 3755721, PMID 3015943, PMID 1721057, PMID 16682971, PMID 16141072